PWY-8184 in an organism or community that the file does not name
Subsystem of miBC2022_Adlercreutzia_murintestinalis_DSM112345-draft (thh32/MiMiC2), a genome-scale metabolic model of an organism or community that the file does not name. It holds 4 reactions and 7 genes.

1. L-Leucine:2-oxoglutarate aminotransferase (rxn00806_c0), EC 2.6.1.42
   2-Oxoglutarate + L-Leucine <=> L-Glutamate + 4MOP  (cytosol)
   Genes: NODE_21_length_39988_cov_15.439378_25423_26601 or NODE_25_length_22829_cov_17.002417_13605_14510
   KEGG R01090; MetaNetX MNXR96229

2. L-Valine:2-oxoglutarate aminotransferase (rxn00903_c0), EC 2.6.1.42
   2-Oxoglutarate + L-Valine <=> L-Glutamate + 3-Methyl-2-oxobutanoate  (cytosol)
   Genes: NODE_21_length_39988_cov_15.439378_25423_26601 or NODE_25_length_22829_cov_17.002417_13605_14510
   KEGG R01214; MetaNetX MNXR96230

3. L-Isoleucine:2-oxoglutarate aminotransferase (rxn01575_c0), EC 2.6.1.42
   2-Oxoglutarate + L-Isoleucine <=> L-Glutamate + 3MOP  (cytosol)
   Genes: NODE_21_length_39988_cov_15.439378_25423_26601 or NODE_25_length_22829_cov_17.002417_13605_14510
   KEGG R02199; MetaNetX MNXR96228

4. 2-oxobutanoate:ferredoxin 2-oxidoreductase (CoA-propionylating) (rxn05940_c0), EC 1.2.7.7
   CoA + 2-Oxobutyrate + 2 Oxidizedferredoxin => CO2 + H+ + Propionyl-CoA + 2 Reducedferredoxin  (cytosol)
   Genes: NODE_14_length_62154_cov_15.317010_25279_28926 and NODE_20_length_40314_cov_16.397818_13219_12290 and NODE_20_length_40314_cov_16.397818_14415_13252 and NODE_6_length_107690_cov_14.744919_26249_25206 and NODE_6_length_107690_cov_14.744919_25171_24446